Path2Models BMID000000140691: D-Glutamine and D-glutamate metabolism
Organism: Rickettsia rickettsii str. Colombia
5 reactions and 5 genes.
The model assigns no subsystems; reactions are grouped by the KEGG pathway of their KEGG reaction, so a group may be only a fragment of its pathway. Arrows are two-way because the pipeline did not curate directions.

reaction | equation | compartment | EC | gene rule | PMID
UDP-N-acetylmuramoyl-L-alanine:D-glutamate ligase(ADP-forming) | H(+) + ADP + phosphate + UDP-N-acetylmuramoyl-L-alanyl-D-glutamate(4-) <-> UDP-N-acetylmuramoyl-L-alaninate(3-) + ATP + D-glutamate | intracellular | 6.3.2.9 | RPL_03130 | -
UDP-N-acetylmuramate:L-alanine ligase (ADP-forming) | H(+) + UDP-N-acetylmuramoyl-L-alaninate(3-) + ADP + phosphate <-> ATP + L-alanine zwitterion + UDP-N-acetyl-alpha-D-muramate | intracellular | 6.3.2.8 | RPL_01870 | -
L-Glutamine amidohydrolase | H2O + L-glutamine zwitterion <-> NH4(+) + L-glutamate | intracellular | 1.4.1.13, 1.4.7.1, 3.5.1.2, 3.5.1.38, 4.3.3.6, 6.3.5.4, 6.3.5.5 | RPL_03785 | -
L-glutamate:NAD+ oxidoreductase (deaminating) | H2O + NAD(+) + L-glutamate <-> H(+) + NADH(2-) + NH4(+) + 2-oxoglutarate | intracellular | 1.4.1.2, 1.4.1.3, 1.4.1.4 | RPL_06495 or RPL_00690 | -
L-Glutamate:NADP+ oxidoreductase (deaminating) | H2O + NADP(+) + L-glutamate <-> H(+) + NH4(+) + 2-oxoglutarate + NADPH | intracellular | 1.4.1.13, 1.4.1.2, 1.4.1.3, 1.4.1.4 | RPL_00690 or RPL_06495 | -

Genes: RPL_06495, RPL_00690, RPL_01870, RPL_03130, RPL_03785